bin_007 (David-Lee86/min-com-choc): thiazole component of thiamine diphosphate biosynthesis I
Organism: an organism or community that the file does not name
6 reactions and 4 genes.

- H+ + pyruvate + D-glyceraldehyde 3-phosphate → 1-deoxy-D-xylulose 5-phosphate + CO2 in the cytosol. 1-Deoxy-D-xylulose-5-phosphate pyruvate-lyase (carboxylating), encoded by bin_007_contig26_115287_117182_-.
- 1-deoxy-D-xylulose 5-phosphate + 2-iminoacetate + a thiocarboxylated-[ThiS sulfur-carrier protein] → 2-[(2R,5Z)-2-carboxy-4-methylthiazol-5(2H)-ylidene]ethyl phosphate + 2 H2O + a [ThiS sulfur-carrier protein] in the cytosol. thiazole synthase, encoded by bin_007_contig28_386365_387198_+.
- a [ThiS sulfur-carrier protein] + ATP + H+ → a carboxy-adenylated-[ThiS sulfur-carrier protein] + diphosphate in the cytosol. ATP:[ThiS] adenylyltransferase, no gene assigned.
- a [ThiI sulfur-carrier protein]-S-sulfanyl-L-cysteine + a carboxy-adenylated-[ThiS sulfur-carrier protein] + 2 a reduced ferredoxin [iron-sulfur] cluster → a thiocarboxylated-[ThiS sulfur-carrier protein] + a [ThiI sulfur-carrier protein]-L-cysteine + AMP + 2 an oxidized ferredoxin [iron-sulfur] cluster in the cytosol. RXN-9788, no gene assigned.
- L-cysteine + a [ThiI sulfur-carrier protein]-L-cysteine → L-alanine + a [ThiI sulfur-carrier protein]-S-sulfanyl-L-cysteine in the cytosol. cysteine:[ThiI sulfur-carrier protein]-L-cysteine sulfurtransferase desulfurase, encoded by (bin_007_contig14_501155_501856_+) or (bin_007_contig14_500565_501158_+).
- S-adenosyl-L-methionine + L-tyrosine + NADPH → 2-iminoacetate + 4-methylphenol + 5'-deoxyadenosine + L-methionine + NADP+ + H+ in the cytosol. 2-iminoacetate synthase, no gene assigned.